One subsystem of GCA_001025215.1 (dienerlab/2026_strain_course), a genome-scale metabolic model of an organism or community that the file does not name: 12 reactions and 8 genes.

- L-Glutamate ⇌ D-Glutamate in the cytosol. glutamate racemase (EC 5.1.1.3), encoded by AP012330_1_1340.
- ATP + D-Glutamate + UDP-N-acetylmuramoyl-L-alanine → Phosphate + H+ + ADP + UDP-N-acetylmuramoyl-L-alanyl-D-glutamate in the cytosol. UDP-N-acetylmuramoyl-L-alanine:D-glutamate ligase(ADP-forming) (EC 6.3.2.9), encoded by AP012330_1_1262.
- ATP + L-Lysine + UDP-N-acetylmuramoyl-L-alanyl-D-glutamate → Phosphate + H+ + ADP + UDP-N-acetylmuramoyl-L-alanyl-D-glutamyl-L-lysine in the cytosol. UDP-N-acetylmuramoyl-L-alanyl-D-glutamate:L-lysine gamma-ligase (ADP-forming) (EC 6.3.2.7), encoded by AP012330_1_1245.
- ATP + Ala-Ala + UDP-N-acetylmuramoyl-L-alanyl-D-glutamyl-L-lysine → Phosphate + H+ + ADP + UDP-N-acetylmuramoyl-L-alanyl-D-glutamyl-L-lysyl-D-alanyl-D-alanine in the cytosol. UDP-N-acetylmuramoyl-L-alanyl-D-glutamyl-L-lysine:alanyl-D-alanine ligase (ADP-forming) (EC 6.3.2.10), encoded by AP012330_1_1264.
- ATP + L-Lysine + UDP-N-acetylmuramoyl-L-alanyl-D-glutamate → Phosphate + H+ + ADP + UDP-N-acetylmuramoyl-L-alanyl-gamma-D-glutamyl-L-lysine in the cytosol. UDP-N-acetylmuramoyl-L-alanyl-D-glutamate:L-lysine ligase (EC 6.3.2.7), encoded by AP012330_1_1245.
- ATP + Ala-Ala + UDP-N-acetylmuramoyl-L-alanyl-gamma-D-glutamyl-L-lysine → Phosphate + H+ + ADP + UDPMurAc(oyl-L-Ala-D-gamma-Glu-L-Lys-D-Ala-D-Ala) in the cytosol. UDP-N-acetylmuramoyl-L-alanyl-D-glutamyl-L-lysine:alanyl-D-alanine (EC 6.3.2.10), encoded by AP012330_1_1264.
- Phosphoenolpyruvate + UDP-N-acetylglucosamine → Phosphate + UDP-N-acetylglucosamine enolpyruvate in the cytosol. Phosphoenolpyruvate:UDP-N-acetyl-D-glucosamine 1-carboxyvinyl-transferase (EC 2.5.1.7), encoded by AP012330_1_184.
- H+ + NADH + UDP-N-acetylglucosamine enolpyruvate → NAD + UDP-MurNAc in the cytosol. UDP-N-acetylmuramate:NADP+ oxidoreductase (EC 1.3.1.98), encoded by AP012330_1_296.
- ATP + L-Alanine + UDP-MurNAc → Phosphate + H+ + ADP + UDP-N-acetylmuramoyl-L-alanine in the cytosol. UDP-N-acetylmuramate:L-alanine ligase (ADP-forming) (EC 6.3.2.8), encoded by AP012330_1_1259.
- H+ + NADPH + UDP-N-acetylglucosamine enolpyruvate → NADP + UDP-MurNAc in the cytosol. UDP-N-acetylmuramate:NADP+ oxidoreductase (EC 1.3.1.98), encoded by AP012330_1_296.
- ATP + 2 D-Alanine → Phosphate + H+ + ADP + Ala-Ala in the cytosol. D-AlanineD-Alanine ligase (ADP-forming) (EC 6.3.2.4), encoded by AP012330_1_187.
- ATP + Ala-Ala + UDP-N-acetylmuramoyl-L-alanyl-D-gamma-glutamyl-meso-2-6-diaminopimelate → Phosphate + H+ + ADP + UDP-N-acetylmuramoyl-L-alanyl-D-glutamyl-6-carboxy-L-lysyl-D-alanyl- D-alanine in the cytosol. UDP-N-acetylmuramoyl-L-alanyl-D-glutamyl-meso-2,6-diaminoheptanedioate:D-alanyl-D-alanine ligase(ADP-forming) (EC 6.3.2.10), encoded by AP012330_1_1264.

Subsystem: UDP-N-acetylmuramoyl-pentapeptide biosynthesis II (lysine-containing)